CAG-269_sp904384245 (ParkinsonLab/Chicken_microbiome): L-arginine biosynthesis II (acetyl cycle)
Organism: an organism or community that the file does not name
3 reactions and 3 genes.

1. L-Glutamine amidohydrolase, EC 6.3.5.5, 2.7.2.9
   H2O + L-Glutamine -> NH3 + L-Glutamate  (cytosol)
   Genes: (k141_367_9569_6399 and k141_367_10810_9728) or k141_301_3525_1678

2. hydrogen-carbonate:L-glutamine amido-ligase (ADP-forming, carbamate-phosphorylating), EC 6.3.5.5, 2.7.2.9
   H2O + 2 ATP + L-Glutamine + H2CO3 -> Phosphate + 2 H+ + 2 ADP + Carbamoylphosphate + L-Glutamate  (cytosol)
   Genes: k141_367_9569_6399 and k141_367_10810_9728

3. rxn07456, EC 6.3.5.5, 2.7.2.9
   2 ATP + NH3 + H2CO3 -> Phosphate + 2 H+ + 2 ADP + Carbamoylphosphate  (cytosol)
   Genes: k141_367_9569_6399 and k141_367_10810_9728

Genes: k141_367_9569_6399, k141_367_10810_9728, k141_301_3525_1678